Methane metabolism in Campylobacter coli 15-537360
Subsystem of 1358410.3 (emmamglass/PATHGENN), a genome-scale metabolic model of Campylobacter coli 15-537360. It holds 5 reactions and 6 genes.
The model file names no subsystems; reactions are grouped by the subsystem or pathway that their identifiers have in BiGG, VMH, KEGG or MetaCyc, so a group may be only a fragment of its pathway.
The model names genes by KEGG entries, such as des:DSOUD_3426. These are probably homologs, not this organism's own genes.

1. Formate dehydrogenase (NADP+), EC 1.17.1.10, 1.2.1.43
   NADP + Formate → NADPH + CO2  (cytosol)
   Genes: des:DSOUD_3426

2. 5,10-methylenetetrahydromethanopterin:glycine hydroxymethyltransferase, EC 2.1.2.-, 2.1.2.1
   H4MPT + L-Serine ⇌ 5,10-Methylenetetrahydromethanopterin + H2O + Glycine  (cytosol)
   Genes: ccq:N149_0399

3. carbon-monoxide,water:ferredoxin oxidoreductase, EC 1.2.7.4
   CO2 + 3 H+ + Reducedferredoxin ⇌ CO + H2O + Oxidizedferredoxin  (cytosol)
   Genes: mmd:GYY_08350 or mel:Metbo_0485

4. Fructose-Bisphosphate Aldolase, Putative, EC 4.1.2.13
   Glycerone-phosphate + Glyceraldehyde3-phosphate ⇌ D-fructose-1,6-bisphosphate  (cytosol)
   Genes: ccc:G157_02530

5. Fructose-1,6-Bisphosphatase, Putative / D-Fructose-1,6-Bisphosphate 1-Phosphohydrolase, Putative / Fbpase, Putative, EC 3.1.3.11
   D-fructose-1,6-bisphosphate + H2O ⇌ Phosphate + D-fructose-6-phosphate  (cytosol)
   Genes: ccq:N149_0780

Genes: des:DSOUD_3426, ccq:N149_0399, ccq:N149_0780, mmd:GYY_08350, mel:Metbo_0485, ccc:G157_02530